# De Novo Triacylglycerol Biosynthesis TG(i-21:0/10:0/i-16:0) (SMP0164400)

Organism: Bos taurus
Category: Metabolite Pathway / Metabolic
Propagated by homology from SMP0040730

## Description
A triglyceride (TG, triacylglycerol, TAG, or triacylglyceride) is an ester derived from glycerol and three fatty acids. Triglycerides are the main constituents of body fat in humans and other animals, as well as vegetable fat. They are also present in the blood to enable the bidirectional transference of adipose fat and blood glucose from the liver, and are a major component of human skin oils. (Wikipedia) De novo biosynthesis of triglycerides is also known as the phosphatidic acid pathway, and it is mainly associated with the liver and adipose tissue. All membrane-localized enzymes are coloured dark green in the image. First, dihydroxyacetone phosphate (or glycerone phosphate) from glycolysis is used by the cytosolic enzyme glycerol-3-phosphate dehydrogenase [NAD(+)] to synthesize sn-glycerol 3-phosphate. Second, the mitochondrial outer membrane enzyme glycerol-3-phosphate acyltransferase esterifies an acyl-group to the sn-1 position of sn-glycerol 3-phosphate to form 1-acyl-sn-glycerol 3-phosphate (lysophosphatidic acid or LPA). The next three steps are localized to the endoplasmic reticulum membrane. The enzyme 1-acyl-sn-glycerol-3-phosphate acyltransferase converts LPA into phosphatidic acid (1,2-diacyl-sn-glycerol 3-phosphate) by esterifying an acyl-group to the sn-2 position of the glycerol backbone. Next, magnesium-dependent phosphatidate phosphatase catalyzes the conversion of phosphatidic acid into diacylglycerol. Last, the enzyme diacylglycerol O-acyltransferase synthesizes triacylglycerol from diacylglycerol and a fatty acyl-CoA.

## Reactions among these elements
1. Dihydroxyacetone phosphate + NADH => Glycerol 3-phosphate + NAD; enzyme: Glycerol-3-phosphate dehydrogenase [NAD(+)], cytoplasmic (GPD1)
2. Isoheneicosanoyl-CoA + Glycerol 3-phosphate => Coenzyme A + LysoPA(i-21:0/0:0); enzyme: Glycerol-3-phosphate acyltransferase (GNPAT)
3. LysoPA(i-21:0/0:0) + Decanoyl-CoA => Coenzyme A + PA(i-21:0/10:0); enzyme: 1-Acyl-sn-glycerol-3-phosphate acyltransferase
4. PA(i-21:0/10:0) + Water => DG(i-21:0/10:0/0:0) + Phosphate; enzyme: Phosphatidate phosphatase
5. DG(i-21:0/10:0/0:0) + Isohexadecanoyl-CoA => TG(i-21:0/10:0/i-16:0) + Coenzyme A; enzyme: Diacylglycerol O-acyltransferase

## Proteins
Glycerol-3-phosphate dehydrogenase [NAD(+)], cytoplasmic (GPD1, Q5EA88)

## Metabolites
Coenzyme A; Decanoyl-CoA; DG(i-21:0/10:0/0:0); Dihydroxyacetone phosphate; Glycerol 3-phosphate; Hydrogen Ion; Isoheneicosanoyl-CoA; Isohexadecanoyl-CoA; LysoPA(i-21:0/0:0); NAD; NADH; PA(i-21:0/10:0); Phosphate; TG(i-21:0/10:0/i-16:0); Water

## References
PMID 16305752, PMID 16276094, PMID 11860120, PMID 19393038, PMID 11827942, PMID 12077321